# Tryptophan metabolism - Microbulbifer sp. YPW1
KEGG pathway micy00380
Organism: Microbulbifer sp. YPW1 (Prokaryotes > Bacteria > other Gammaproteobacteria > Microbulbifer)
Genes are placed on KEGG's reference pathway by orthology. The organism may not use every step.
Only part of this genome's gene assignments is listed here.
Class: Metabolism > Amino acid metabolism

Reactions:
* L-Tryptophan => L-Formylkynurenine. L-Tryptophan + Oxygen <=> L-Formylkynurenine (R00678, EC 1.13.11.11). Catalysed by tryptophan 2,3-dioxygenase: HUW35_10535.
* 3-Hydroxyanthranilate => Cinnavalininate. 2 3-Hydroxyanthranilate + 4 Oxygen <=> Cinnavalininate + 2 Superoxide + 2 Hydrogen peroxide + 2 H+ (R02670, EC 1.11.1.21). Catalysed by catalase-peroxidase: katG (HUW35_03360), katG (HUW35_05855), katG (HUW35_14280).
* Indole-3-acetaldehyde => Indole-3-acetate. Indole-3-acetaldehyde + NAD+ + H2O <=> Indole-3-acetate + NADH + H+ (R02678, EC 1.2.1.3). Catalysed by aldehyde dehydrogenase (NAD+): HUW35_18400.
* 2-Oxoadipate => Glutaryl-CoA. 2-Oxoadipate + CoA + NAD+ <=> Glutaryl-CoA + CO2 + NADH + H+ (R01933, EC 1.2.1.-). Catalysed by dihydrolipoyl dehydrogenase: lpdA (HUW35_11960); 2-oxoglutarate dehydrogenase E2 component (dihydrolipoamide succinyltransferase): odhB (HUW35_11955).
* Crotonoyl-CoA => (S)-3-Hydroxybutanoyl-CoA. (S)-3-Hydroxybutanoyl-CoA <=> Crotonoyl-CoA + H2O (R03026, EC 4.2.1.17). Catalysed by 3-hydroxyacyl-CoA dehydrogenase / enoyl-CoA hydratase / 3-hydroxybutyryl-CoA epimerase / enoyl-CoA isomerase: fadB (HUW35_14070).
* (S)-3-Hydroxybutanoyl-CoA => Acetoacetyl-CoA. (S)-3-Hydroxybutanoyl-CoA + NAD+ <=> Acetoacetyl-CoA + NADH + H+ (R01975, EC 1.1.1.35). Catalysed by 3-hydroxyacyl-CoA dehydrogenase / enoyl-CoA hydratase / 3-hydroxybutyryl-CoA epimerase / enoyl-CoA isomerase: fadB.
* Acetoacetyl-CoA => Acetyl-CoA. 2 Acetyl-CoA <=> CoA + Acetoacetyl-CoA (R00238, EC 2.3.1.9). Catalysed by acetyl-CoA C-acetyltransferase: HUW35_01120.
* 5-Hydroxyindoleacetaldehyde => 5-Hydroxyindoleacetate. 5-Hydroxyindoleacetaldehyde + NAD+ + H2O <=> 5-Hydroxyindoleacetate + H+ + NADH (R04903, EC 1.2.1.3). Catalysed by aldehyde dehydrogenase (NAD+): HUW35_18400.
